AGORA2 Actinobacillus pleuropneumoniae serovar 10 str D13039: Squalene and cholesterol synthesis
Organism: Actinobacillus pleuropneumoniae serovar 10 str D13039
3 reactions and 4 genes.

1. Diphosphomevalonate Decarboxylase, Cytosol
   (R)-5-Diphosphomevalonate + ATP -> ADP + CO2 + Isopentenyl diphosphate + phosphate  (cytosol)
   Genes: WP_005611232.1

2. (2E,6E)-farnesyl-diphosphate diphosphate-lyase(alpha-farnesene-forming)
   Farnesyl diphosphate <-> alpha-Farnesene + Diphosphate  (cytosol)
   Genes: APPSER10_RS03745 or aroC

3. Mevalonate Kinase (ATP) Cytosol
   ATP + (R)-mevalonate -> (R)-5-phosphonatomevalonate(3-) + ADP + H+  (cytosol)
   Genes: APPSER10_RS00075

Genes: WP_005611232.1, APPSER10_RS03745, aroC, APPSER10_RS00075